Alanine and aspartate metabolism in Bacillus cereus VD133
Subsystem of AGORA2 Bacillus cereus VD133, a genome-scale metabolic model of Bacillus cereus VD133, version 2.01. It holds 15 reactions and 34 genes.

- L-alanine + glyoxylate => Glycine + Pyruvate in the cytosol. Alanine glyoxylate aminotransferase (irreversible) (EC 2.6.1.44), encoded by WP_016109968.1 and unknown gene. MetaNetX MNXR574.
- 2-methyl-3-oxopropanoate + L-alanine <=> (S)-3-aminoisobutyric acid + Pyruvate in the cytosol. ala-L[c]:3-oxopropanoate aminotransferase (EC 2.6.1.18), encoded by WP_016109898.1 or WP_000312924.1. MetaNetX MNXR6030.
- L-alanine + H2O + NAD+ => H+ + NADH + Ammonium + Pyruvate in the cytosol. L-alanine dehydrogenase (EC 1.4.1.1), encoded by 1053233.3.2844.peg or 1053233.3.6186.peg.
- L-alanine <=> D-alanine in the cytosol. Alanine Racemase (EC 5.1.1.1), encoded by 1053233.3.1554.peg or 1053233.3.4530.peg. Rhea 20252; KEGG R00401; MetaNetX MNXR95693.
- 2 D-alanine + ATP => ADP + D-Alanyl-D-alanine + H+ + phosphate in the cytosol. D-alanine--D-alanine ligase (EC 6.3.2.4), no gene assigned. MetaNetX MNXR614.
- D-alanine + FAD + H2O => FADH2 + Ammonium + Pyruvate in the cytosol. D-Amino acid dehydrogenase (EC 1.4.99.1), encoded by IIU_RS10900. MetaNetX MNXR82105.
- 4-hydroxy-2-oxoglutarate(2-) + D-aspartate <=> erythro-4-hydroxy-L-glutamate(1-) + Oxaloacetate in the cytosol. D-Aspartate:2-oxoglutarate aminotransferase, encoded by WP_000312924.1 or WP_016109898.1.
- 2-Oxoglutarate + L-aspartate <=> L-glutamate + Oxaloacetate in the cytosol. Aspartate Transaminase (EC 2.6.1.1), encoded by 1053233.3.1027.peg or 1053233.3.1407.peg or 1053233.3.2071.peg or 1053233.3.2096.peg or 1053233.3.2166.peg or 1053233.3.2240.peg or 1053233.3.2569.peg or 1053233.3.3128.peg or 1053233.3.4026.peg. Rhea 21827; KEGG R00355; MetaNetX MNXR96079.
- N-acetyl-L-aspartate(2-) + H2O => Acetate + L-aspartate in the cytosol. N-Acetyl-L-Aspartate Amidohydrolase (EC 3.5.1.15), encoded by IIU_RS08515. MetaNetX MNXR101806.
- L-aspartate + ATP + L-citrulline => AMP + N(omega)-(L-Arginino)succinate + H+ + Diphosphate in the cytosol. Argininosuccinate Synthase (EC 6.3.4.5), encoded by 1053233.3.2851_23.peg. Rhea 10935; KEGG R01954; MetaNetX MNXR95949.
- N(omega)-(L-Arginino)succinate <=> L-arginine + Fumarate in the cytosol. Argininosuccinate Lyase (EC 4.3.2.1), encoded by 1053233.3.2850_26.peg or 1053233.3.4569_25.peg or 1053233.3.4854_26.peg. Rhea 24023; KEGG R01086; MetaNetX MNXR95948.
- L-aspartate + ATP + L-glutamine + H2O => AMP + L-asparagine + L-glutamate + H+ + Diphosphate in the cytosol. Asparagine Synthase (Glutamine-Hydrolysing) (EC 6.3.5.4), encoded by 1053233.3.1180_11.peg or 1053233.3.1709_12.peg or 1053233.3.1976_13.peg or 1053233.3.3509_11.peg or 1053233.3.531_14.peg or 1053233.3.6000_11.peg. Rhea 12231; KEGG R00578; MetaNetX MNXR96059.
- L-asparagine + H2O => L-aspartate + Ammonium in the cytosol. L-Asparagine Amidohydrolase / Cyanoamino Acid Metabolism / Nitrogen Metabolism Ec:3.5.1.1 Ec:3.5.1.38, encoded by 1053233.3.979_15.peg. MetaNetX MNXR81754.
- L-aspartate + ATP + Ammonium => AMP + L-asparagine + H+ + Diphosphate in the cytosol. asparagine synthetase (EC 6.3.1.1), encoded by 1053233.3.1239.peg. MetaNetX MNXR81756.
- L-aspartate => Fumarate + Ammonium in the cytosol. L-aspartase (EC 4.3.1.1), encoded by IIU_RS33445 or WP_000562127.1 or WP_000224190.1 or IIU_RS06130. Rhea 16604; KEGG R00490; MetaNetX MNXR96099.